One subsystem of AGORA2 Yersinia enterocolitica subsp palearctica YE P1, a genome-scale metabolic model of Yersinia enterocolitica subsp palearctica YE P1, version 2.01: 30 reactions and 34 genes.

1. 4-amino-4-deoxychorismate synthase, EC 2.6.1.85
   chorismate + L-glutamine → 4-amino-4-deoxychorismate + L-glutamate  (cytosol)
   Genes: 1329363.3.3226_21.peg or 1329363.3.645_22.peg

2. 4-aminobenzoate synthase, EC 4.1.3.38
   4-amino-4-deoxychorismate → 4-Aminobenzoate + H+ + Pyruvate  (cytosol)
   Genes: 1329363.3.535.peg

3. dihydropteroate synthase, EC 2.5.1.15
   2-Amino-4-hydroxy-6-hydroxymethyl-7,8-dihydropteridine + 4-Aminobenzoate → Dihydropteroate + H2O  (cytosol)
   Genes: (WP_005156282.1 or YEP1_RS03645) or WP_005159903.1

4. dihydrofolate synthase, EC 6.3.2.12
   ATP + Dihydropteroate + L-glutamate → ADP + 7,8-Dihydrofolate + H+ + phosphate  (cytosol)
   Genes: 1329363.3.181_11_19.peg

5. dihydrofolate reductase, EC 1.5.1.3
   7,8-Dihydrofolate + NADP+ ⇌ Folate + NADPH  (cytosol)
   Genes: WP_005156972.1 or YEP1_RS02730 or WP_005159247.1

6. Dihydrofolate Reductase, EC 1.5.1.3
   7,8-Dihydrofolate + H+ + NADPH ⇌ NADP+ + 5,6,7,8-Tetrahydrofolate  (cytosol)
   Genes: 1329363.3.3841_12.peg

7. 5-Formyltetrahydrofolate:L-glutamate N-formiminotransferase
   5-formyltetrahydrofolate(2-) + L-glutamate ⇌ H+ + N-Formyl-L-glutamate + 5,6,7,8-Tetrahydrofolate  (cytosol)
   Genes: YEP1_RS05355 or WP_005166397.1

8. TetrahydrofolateL-glutamate gamma-ligase (ADP-forming), EC 6.3.2.17
   ATP + L-glutamate + 5,6,7,8-Tetrahydrofolate → ADP + H+ + phosphate + Tetrahydrofolyl-[Glu](2)  (cytosol)
   Genes: 1329363.3.181_11_19.peg

9. Formate-Tetrahydrofolate Ligase, EC 6.3.2.17
   ATP + Formate + 5,6,7,8-Tetrahydrofolate → 10-Formyltetrahydrofolate + ADP + phosphate  (cytosol)
   Genes: YEP1_RS15800 or WP_005164795.1

10. Folylpolyglutamate Synthetase (10Fthf), EC 6.3.2.17
   10-Formyltetrahydrofolate + ATP + 4 L-glutamate → 10-formyltetrahydrofolate-[Glu](5) + ADP + 3 H2O + H+ + phosphate  (cytosol)
   Genes: YEP1_RS19575 and YEP1_RS19575

11. formyltetrahydrofolate deformylase, EC 3.5.1.10
   10-Formyltetrahydrofolate + H2O → Formate + H+ + 5,6,7,8-Tetrahydrofolate  (cytosol)
   Genes: WP_005166151.1 or YEP1_RS15410

12. Glutamate formiminotransferase (EC 2.1.2.5) @ Glutamate formyltransferase
   5-Formiminotetrahydrofolate + L-glutamate ⇌ N-Formimidoyl-L-glutamate + H+ + 5,6,7,8-Tetrahydrofolate  (cytosol)
   Genes: YEP1_RS05355 or WP_005166397.1

13. Glycine Cleavage System, EC 2.1.2.10
   Glycine + NAD+ + 5,6,7,8-Tetrahydrofolate → CO2 + 5,10-Methylenetetrahydrofolate + NADH + Ammonium  (cytosol)
   Genes: WP_005158525.1 or (YEP1_RS00450 or WP_005162140.1)

14. methylenetetrahydrofolate reductase NADPH2, EC 1.5.1.20
   5-Methyltetrahydrofolate + NADP+ ⇌ 2 H+ + 5,10-Methylenetetrahydrofolate + NADPH  (cytosol)
   Genes: YEP1_RS07730 or WP_005163851.1

15. Methylenetetrahydrofolate Dehydrogenase (NADP), EC 1.5.1.5
   5,10-Methylenetetrahydrofolate + NADP+ ⇌ 5,10-Methenyltetrahydrofolate + NADPH  (cytosol)
   Genes: YEP1_RS11555 and YEP1_RS11555

16. aminomethyltransferase
   5-formyltetrahydrofolate(2-) + H+ ⇌ H2O + 5,10-Methenyltetrahydrofolate  (cytosol)
   Genes: YEP1_RS00450 or WP_005162140.1

17. Methenyltetrahydrofolate Cyclohydrolase, EC 3.5.4.9
   H2O + 5,10-Methenyltetrahydrofolate ⇌ 10-Formyltetrahydrofolate + H+  (cytosol)
   Genes: (YEP1_RS15800 or WP_005164795.1) or (YEP1_RS11555 and YEP1_RS11555)

18. rxn03005
   N2-Formyl-N1-(5-phospho-D-ribosyl)glycinamide + 2 H+ + 5,6,7,8-Tetrahydrofolate ⇌ N1-(5-Phospho-D-ribosyl)glycinamide + H2O + 5,10-Methenyltetrahydrofolate  (cytosol)
   Genes: WP_005162140.1 or YEP1_RS00450

19. dihydropteroate synthase, EC 2.5.1.15
   2-Amino-4-hydroxy-6-hydroxymethyl-7,8-dihydropteridine diphosphate + 4-Aminobenzoate → Dihydropteroate + Diphosphate  (cytosol)
   Genes: 1329363.3.3645.peg

20. alkaline phosphatase (Dihydroneopterin), EC 3.1.3.1
   7,8-dihydroneopterin 3-triphosphate(4-) + 3 H2O → Dihydroneopterin + 2 H+ + 3 phosphate  (cytosol)
   Genes: WP_005160894.1 or YEP1_RS16255 or YEP1_RS19525

21. dihydroneopterin aldolase, EC 4.1.2.25
   Dihydroneopterin → 2-Amino-4-hydroxy-6-hydroxymethyl-7,8-dihydropteridine + glycolaldehyde  (cytosol)
   Genes: 1329363.3.2494_7.peg

22. 2-amino-4-hydroxy-6-hydroxymethyldihydropteridine diphosphokinase, EC 2.7.6.3
   2-Amino-4-hydroxy-6-hydroxymethyl-7,8-dihydropteridine + ATP → 2-Amino-4-hydroxy-6-hydroxymethyl-7,8-dihydropteridine diphosphate + AMP + H+  (cytosol)
   Genes: 1329363.3.3940.peg

23. Meso-diaminopimelate D-dehydrogenase, EC 1.4.1.16
   meso-2,6-Diaminoheptanedioate + H2O + NADP+ ⇌ H+ + L-2-Amino-6-oxopimelate + NADPH + Ammonium  (cytosol)
   Genes: 1329363.3.4041.peg

24. Dihydroneopterin triphosphate pyrophosphatase, EC 3.6.1.-
   7,8-dihydroneopterin 3-triphosphate(4-) + H2O → Dihydroneopterin monophosphate + H+ + Diphosphate  (cytosol)

25. Dihydroneopterin monophosphate dephosphorylase, EC 3.6.1.-
   Dihydroneopterin monophosphate + H2O → Dihydroneopterin + phosphate  (cytosol)

26. 5-Formethyltetrahydrofolate Cyclo-Ligase, EC 6.3.3.2
   5-formyltetrahydrofolate(2-) + ATP → ADP + 5,10-Methenyltetrahydrofolate + phosphate  (cytosol)
   Genes: YEP1_RS02165 or WP_005164106.1

27. GTP 7, 8-8, 9-Dihydrolase, EC 3.5.4.16
   GTP + H2O → Formamidopyrimidine nucleoside triphosphate  (cytosol)
   Genes: YEP1_RS12725

28. Formamidopyrimidine Nucleoside Triphosphate 7, 8-8, 9-Dihydrolase, EC 3.5.4.16
   Formamidopyrimidine nucleoside triphosphate + H2O → 2,5-Diaminopyrimidine nucleoside triphosphate + Formate + H+  (cytosol)
   Genes: YEP1_RS12725

29. GTP 7, 8-8, 9-Dihydrolase, EC 3.5.4.16
   2,5-Diaminopyrimidine nucleoside triphosphate → 2,5-Diamino-6-(5-triphosphoryl-3,4-trihydroxy-2-oxopentyl)- amino-4-oxopyrimidine  (cytosol)
   Genes: YEP1_RS12725

30. 2-Amino-4-Hydroxy-6- (Erythro-1, 2, 3-Trihydroxypropyl) Dihydropteridine Triphosphate 7, 8-8, 9-Dihydrolase, EC 3.5.4.16
   7,8-dihydroneopterin 3-triphosphate(4-) + H2O → 2,5-Diamino-6-(5-triphosphoryl-3,4-trihydroxy-2-oxopentyl)- amino-4-oxopyrimidine  (cytosol)
   Genes: YEP1_RS12725

Subsystem: Folate metabolism